Carbon fixation in photosynthetic organisms in Mycoplasma mycoides subsp. mycoides SC (strain Gladysdale)
Subsystem of Path2Models BMID000000142485, a genome-scale metabolic model of Mycoplasma mycoides subsp. mycoides SC (strain Gladysdale). It holds 12 reactions and 10 genes.
The model assigns no subsystems; reactions are grouped by the KEGG pathway of their KEGG reaction, so a group may be only a fragment of its pathway. Arrows are two-way because the pipeline did not curate directions.

1. D-fructose-1,6-bisphosphate D-glyceraldehyde-3-phosphate-lyase (glycerone-phosphate-forming), EC 4.1.2.13
   D-fructofuranose 1,6-bisphosphate(4-) ⇌ D-glyceraldehyde 3-phosphate + glycerone phosphate  (intracellular)
   Genes: MMS_A0160
   KEGG R01068, R01070

2. D-glyceraldehyde-3-phosphate:NAD+ oxidoreductase (phosphorylating), EC 1.2.1.12, 1.2.1.13, 1.2.1.59
   H(+) + NADH(2-) + 3-phosphonato-D-glyceroyl phosphate(4-) ⇌ D-glyceraldehyde 3-phosphate + NAD(+) + phosphate  (intracellular)
   Genes: MMS_A0743
   KEGG R01061

3. D-glyceraldehyde-3-phosphate aldose-ketose-isomerase, EC 5.3.1.1
   glycerone phosphate ⇌ D-glyceraldehyde 3-phosphate  (intracellular)
   Genes: MMS_A0905
   KEGG R01015

4. Sedoheptulose-7-phosphate:D-glyceraldehyde-3-phosphate glycolaldehyde transferase, EC 2.2.1.1
   sedoheptulose 7-phosphate(2-) + D-glyceraldehyde 3-phosphate ⇌ D-xylulose 5-phosphate(2-) + D-ribose 5-phosphate  (intracellular)
   Genes: MMS_A0410
   KEGG R01641

5. D-ribose-5-phosphate aldose-ketose-isomerase, EC 5.3.1.20, 5.3.1.6
   D-ribulose 5-phosphate(2-) ⇌ D-ribose 5-phosphate  (intracellular)
   Genes: MMS_A0981
   KEGG R01056

6. D-Ribulose-5-phosphate 3-epimerase, EC 5.1.3.1
   D-xylulose 5-phosphate(2-) ⇌ D-ribulose 5-phosphate(2-)  (intracellular)
   Genes: MMS_A0335 or MMS_A0437
   KEGG R01529

7. D-Fructose 6-phosphate:D-glyceraldehyde-3-phosphate glycolaldehyde transferase, EC 2.2.1.1
   D-xylulose 5-phosphate(2-) + D-erythrose 4-phosphate(2-) ⇌ D-glyceraldehyde 3-phosphate + beta-D-fructofuranose 6-phosphate(2-)  (intracellular)
   Genes: MMS_A0410
   KEGG R01067, R01830

8. D-glyceraldehyde-3-phosphate:NADP+ oxidoreductase (phosphorylating), EC 1.2.1.13, 1.2.1.59
   H(+) + 3-phosphonato-D-glyceroyl phosphate(4-) + NADPH ⇌ NADP(+) + D-glyceraldehyde 3-phosphate + phosphate  (intracellular)
   Genes: MMS_A0743
   KEGG R01063

9. D-Fructose-1,6-bisphosphate 1-phosphohydrolase, EC 3.1.3.11
   H2O + D-fructofuranose 1,6-bisphosphate(4-) ⇌ beta-D-fructofuranose 6-phosphate(2-) + phosphate  (intracellular)
   Genes: MMS_A0293
   KEGG R00762, R04780

10. Sedoheptulose 1,7-bisphosphate D-glyceraldehyde-3-phosphate-lyase, EC 4.1.2.-, 4.1.2.13
   D-erythrose 4-phosphate(2-) + glycerone phosphate ⇌ sedoheptulose 1,7-bisphosphate(4-)  (intracellular)
   Genes: MMS_A0160
   KEGG R01829

11. ATP:3-phospho-D-glycerate 1-phosphotransferase, EC 2.7.2.3
   3-phosphonato-D-glyceroyl phosphate(4-) + ADP ⇌ 3-phospho-D-glycerate + ATP  (intracellular)
   Genes: MMS_A0742
   KEGG R01512

12. L-Alanine:2-oxoglutarate aminotransferase, EC 2.6.1.2
   pyruvate + L-glutamate ⇌ 2-oxoglutarate + L-alanine zwitterion  (intracellular)
   Genes: MMS_A0065
   KEGG R00258